Glycolysis / Gluconeogenesis in an organism or community that the file does not name
Subsystem of Aliivibrio_sp_A26_bc70_testmultiplegenomes (TheMEMOLab/SalmonMicrobialGenomeAtlas_SMGA), a genome-scale metabolic model of an organism or community that the file does not name. It holds 17 reactions and 28 genes.
The model file names no subsystems; reactions are grouped by the subsystem or pathway that their identifiers have in BiGG, VMH, KEGG or MetaCyc, so a group may be only a fragment of its pathway.

reaction | equation | compartment | EC | gene rule | PMID
R_rxn00247: ATP oxaloacetate carboxy lyase transphosphorylatingphosphoenolpyruvate forming | ATP + Oxaloacetate -> ADP + CO2 + Phosphoenolpyruvate | cytosol | 4.1.1.49 | Aliivibrio_sp._A26_bc70__testmultiplegenomes.RAST.CDS.207 | -
R_rxn00148: ATP pyruvate 2 O phosphotransferase | H+ + ADP + Phosphoenolpyruvate -> ATP + Pyruvate | cytosol | 2.7.1.40 | Aliivibrio_sp._A26_bc70__testmultiplegenomes.RAST.CDS.434 or Aliivibrio_sp._A26_bc70__testmultiplegenomes.RAST.CDS.3569 | -
R_rxn00011: pyruvate thiamin diphosphate acetaldehydetransferase decarboxylating | H+ + Pyruvate + Thiamine diphosphate -> CO2 + Hydroxy ethyl Thiamin diphosphate | cytosol | 1.2.4.1, 2.2.1.6, 4.1.1.1 | ((Aliivibrio_sp._A26_bc70__testmultiplegenomes.RAST.CDS.431 or Aliivibrio_sp._A26_bc70__testmultiplegenomes.RAST.CDS.127) and (Aliivibrio_sp._A26_bc70__testmultiplegenomes.RAST.CDS.128 or Aliivibrio_sp._A26_bc70__testmultiplegenomes.RAST.CDS.430)) or Aliivibrio_sp._A26_bc70__testmultiplegenomes.RAST.CDS.2481 | -
R_rxn02342: R03270 | Hydroxy ethyl Thiamin diphosphate + Lipoamide -> Thiamine diphosphate + S-Acetyldihydrolipoamide | cytosol | 1.2.4.1 | Aliivibrio_sp._A26_bc70__testmultiplegenomes.RAST.CDS.2481 | -
R_rxn01871: acetyl CoA enzyme N6 dihydrolipoyllysine S acetyltransferase | Coenzyme A + S-Acetyldihydrolipoamide -> Acetyl-CoA + Dihydrolipoamide | cytosol | 2.3.1.12 | Aliivibrio_sp._A26_bc70__testmultiplegenomes.RAST.CDS.2480 | -
R_rxn00459: 2 phospho D glycerate hydro lyase phosphoenolpyruvate forming | D-Glycerate 2-phosphate <-> H2O + Phosphoenolpyruvate | cytosol | 4.2.1.11 | Aliivibrio_sp._A26_bc70__testmultiplegenomes.RAST.CDS.638 | -
R_rxn00543: ethanol NAD plus oxidoreductase | Nicotinamide adenine dinucleotide + Ethanol <-> H+ + Nicotinamide adenine dinucleotide - reduced + Acetaldehyde | cytosol | 1.1.1.1, 1.1.1.71 | Aliivibrio_sp._A26_bc70__testmultiplegenomes.RAST.CDS.4199 or Aliivibrio_sp._A26_bc70__testmultiplegenomes.RAST.CDS.4202 or Aliivibrio_sp._A26_bc70__testmultiplegenomes.RAST.CDS.1936 or Aliivibrio_sp._A26_bc70__testmultiplegenomes.RAST.CDS.1749 or Aliivibrio_sp._A26_bc70__testmultiplegenomes.RAST.CDS.1662 | -
R_rxn00506: Acetaldehyde NAD plus oxidoreductase | H2O + Nicotinamide adenine dinucleotide + Acetaldehyde -> 2 H+ + Nicotinamide adenine dinucleotide - reduced + Acetate | cytosol | 1.2.1.3, 1.2.1.5 | Aliivibrio_sp._A26_bc70__testmultiplegenomes.RAST.CDS.1016 or Aliivibrio_sp._A26_bc70__testmultiplegenomes.RAST.CDS.1752 | -
R_rxn00175: Acetate CoA ligase AMP forming | ATP + Coenzyme A + Acetate -> H+ + Diphosphate + AMP + Acetyl-CoA | cytosol | 6.2.1.1 | Aliivibrio_sp._A26_bc70__testmultiplegenomes.RAST.CDS.308 | -
R_rxn00507: Acetaldehyde NADP plus oxidoreductase | H2O + Nicotinamide adenine dinucleotide phosphate + Acetaldehyde -> 2 H+ + Nicotinamide adenine dinucleotide phosphate - reduced + Acetate | cytosol | 1.2.1.3, 1.2.1.4, 1.2.1.5 | Aliivibrio_sp._A26_bc70__testmultiplegenomes.RAST.CDS.2079 or Aliivibrio_sp._A26_bc70__testmultiplegenomes.RAST.CDS.2188 | -
R_rxn00704: alpha D Glucose 1 phosphate 1 6 phosphomutase | D-Glucose 1-phosphate <-> D-Glucose 6-phosphate | cytosol | 5.4.2.2, 5.4.2.5 | Aliivibrio_sp._A26_bc70__testmultiplegenomes.RAST.CDS.2048 | -
R_rxn00747: D glyceraldehyde 3 phosphate aldose ketose isomerase | Glyceraldehyde 3-phosphate <-> Dihydroxyacetone phosphate | cytosol | 5.3.1.1 | Aliivibrio_sp._A26_bc70__testmultiplegenomes.RAST.CDS.2686 | -
R_rxn00781: D glyceraldehyde 3 phosphate NAD plus oxidoreductase phosphorylating | Phosphate + Nicotinamide adenine dinucleotide + Glyceraldehyde 3-phosphate <-> H+ + Nicotinamide adenine dinucleotide - reduced + 3-Phospho-D-glyceroyl phosphate | cytosol | 1.2.1.12, 1.2.1.59 | Aliivibrio_sp._A26_bc70__testmultiplegenomes.RAST.CDS.1943 or Aliivibrio_sp._A26_bc70__testmultiplegenomes.RAST.CDS.322 | -
R_rxn01100: ATP 3 phospho D glycerate 1 phosphotransferase | ATP + 3-Phospho-D-glycerate <-> ADP + 3-Phospho-D-glyceroyl phosphate | cytosol | 2.7.2.3 | Aliivibrio_sp._A26_bc70__testmultiplegenomes.RAST.CDS.571 | -
R_rxn01106: 2 Phospho D glycerate 2 3 phosphomutase | D-Glycerate 2-phosphate <-> 3-Phospho-D-glycerate | cytosol | 5.4.2.1, 5.4.2.11, 5.4.2.12 | Aliivibrio_sp._A26_bc70__testmultiplegenomes.RAST.CDS.2691 | -
R_rxn01171: D glucose 1 epimerase | D-Glucose <-> glc_bD | cytosol | 5.1.3.3 | Aliivibrio_sp._A26_bc70__testmultiplegenomes.RAST.CDS.3151 | -
R_rxn02380: beta D Glucose 6 phosphate ketol isomerase | Beta D glucose 6 phosphate <-> D-Fructose 6-phosphate | cytosol | 5.3.1.9 | Aliivibrio_sp._A26_bc70__testmultiplegenomes.RAST.CDS.2591 | -